protein (wtscott31/megasphaera-mjr8396c-gem): L-lactaldehyde degradation (anaerobic)
Organism: Bifidobacterium adolescentis
4 reactions and 1 gene.

1. 1,2-Ethanediol:NAD+ oxidoreductase, EC 1.1.1.77
   NAD + 1,2-Ethanediol ⇌ H+ + NADH + Glycolaldehyde  (cytosol)
   Genes: WP_003808254.1

2. Propane-1,2-diol:NAD+ oxidoreductase, EC 1.1.1.77
   NAD + 1,2-Propanediol ⇌ H+ + NADH + L-Lactaldehyde  (cytosol)
   Genes: WP_003808254.1

3. (S)-Propane-1,2-diol:NAD+ oxidoreductase, EC 1.1.1.77
   NAD + (2S)-propane-1,2-diol ⇌ H+ + NADH + L-Lactaldehyde  (cytosol)
   Genes: WP_003808254.1

4. (R)-Propane-1,2-diol:NAD+ oxidoreductase, EC 1.1.1.77
   NAD + (R)-1,2-Propanediol ⇌ H+ + NADH + D-Lactaldehyde  (cytosol)
   Genes: WP_003808254.1